arginine synthesis in Arabidopsis thaliana
Subsystem of Arnold2014_fum2_Cold_Loopless (HAHerrmann/FluxSamplingCol0Fum2), a genome-scale metabolic model of Arabidopsis thaliana. It holds 7 reactions and 8 genes.

- Acetylglutamate + Adenosine triphosphate -> Adenosine diphosphate + Acetylglutamate 5-phosphate in the chloroplast. A-Glu kinase (EC 2.7.2.8), encoded by 6*(NAGK). Closed in the default model.
- H+, proton + Nicotinamide adenine dinucleotide phosphate - reduced + Acetylglutamate 5-phosphate -> Acetylglutamate 5-semialdehyde + Nicotinamide adenine dinucleotide phosphate + Orthophosphate in the chloroplast. A-GluP reductase (EC 1.2.1.38), encoded by AT2G19940. Closed in the default model.
- Glutamate + Acetylglutamate 5-semialdehyde -> alpha-Ketoglutarate, 2-Oxoglutarate + Acetylornithine in the chloroplast. A-Orn transaminase (EC 2.6.1.11), encoded by WIN1. Closed in the default model.
- Glutamate + Acetylornithine -> Ornithine + Acetylglutamate in the chloroplast. A-Orn:A-Glu acetyltransferase (EC 2.3.1.35), encoded by AT2G37500. Closed in the default model.
- H+, proton + Ornithine + Carbamoyl phosphate -> Citrulline + Orthophosphate in the chloroplast. Orn carbamoyltransferase (EC 2.1.3.3), encoded by OTC. Closed in the default model.
- Adenosine triphosphate + Citrulline + Aspartate -> Adenosine 5-phosphate + Argininosuccinate + Diphosphate, Pyrophosphate + 3 H+, proton in the chloroplast. Arg-SCA synthase (EC 6.3.4.5), encoded by AT4G24830. Closed in the default model.
- Argininosuccinate -> Arginine + Fumarate in the chloroplast. Arg-SCA lyase (EC 4.3.2.1), encoded by AT5G10920. Closed in the default model.

Genes: 6*, NAGK, AT2G19940, WIN1, AT2G37500, OTC, AT4G24830, AT5G10920